One subsystem of NCI_H226 (SysBioChalmers/EnzymeConstrained_humanModels), a genome-scale metabolic model of Homo sapiens: 1781 reactions and 323 genes (part 8 of 9).

reaction | equation | compartment | EC | gene rule | PMID
Transport of 3Alpha, 7Alpha, 12Alpha-Trihydroxy-5Beta-Cholestanoate, Sodium Symport | 3alpha,7alpha,12alpha-trihydroxy-5beta-cholestanate [cytosol] + Na+ [cytosol] <-> Na+ [extracellular] + 3alpha,7alpha,12alpha-trihydroxy-5beta-cholestanate [extracellular] | several | - | SLC10A1 | 19498215
Transport of Phenylpyruvate via Proton Symport | H+ [extracellular] + phenylpyruvate [extracellular] <-> H+ [cytosol] + phenylpyruvate [cytosol] | several | - | SLC16A7 or SLC16A3 or SLC16A1 | 4418160
Transport of Phenylpyruvate via Proton Symport, Mitochondrial | H+ [mitochondria] + phenylpyruvate [mitochondria] <-> H+ [cytosol] + phenylpyruvate [cytosol] | several | - | MPC1 and MPC2 | 22883228, 25748677
1-Alkyl 2-Acylglycerol 3-Phosphocholine Transport | 1-alkyl-2-lysoglycerol-3-phosphocholine [cytosol] + ATP [cytosol] + H2O [cytosol] -> 1-alkyl-2-lysoglycerol-3-phosphocholine [extracellular] + ADP [cytosol] + H+ [cytosol] + Pi [cytosol] | several | 3.6.3.44, 3.6.3.1 | ATP8B1 or ATP8B2 or ABCA1 | 9070263, 11355874, 25947375
Transport of 15-Hydroxy- (8Z, 11Z, 13E)-Eicosatrienoate, Active | ATP [cytosol] + H2O [cytosol] + 15(S)-HETrE [extracellular] -> 15(S)-HETrE [cytosol] + ADP [cytosol] + H+ [cytosol] + Pi [cytosol] | several | - | SLC27A5 or SLC27A1 or SLC27A3 or SLC27A4 | 16868315, 17901542, 17495600
Transport of 1-Alkyl 2-Acteylglycerol 3-Phosphocholine | 2-acetyl-1-alkyl-sn-glycero-3-phosphocholine [cytosol] + ATP [cytosol] + H2O [cytosol] -> 2-acetyl-1-alkyl-sn-glycero-3-phosphocholine [extracellular] + ADP [cytosol] + H+ [cytosol] + Pi [cytosol] | several | 3.6.3.44, 3.6.3.1 | ATP8B1 or ATP8B2 or ABCA1 | 9070263, 11355874, 25947375
Extracellular Transport of Digalactosylceramidesulfate, Active Transport | ATP [cytosol] + digalactosylceramidesulfate [cytosol] + H2O [cytosol] -> ADP [cytosol] + digalactosylceramidesulfate [extracellular] + H+ [cytosol] + Pi [cytosol] | several | 3.6.3.44 | ABCC1 | -
Extracellular Transport of Sphingomyeline, Active Transport | ATP [cytosol] + H2O [cytosol] + SM pool [cytosol] -> ADP [cytosol] + H+ [cytosol] + Pi [cytosol] + SM pool [extracellular] | several | 3.6.3.44 | ABCC1 | -
2-Hydroxyphenylacetate Proton Symport, Cytosol | 2-hydroxyphenylacetate [cytosol] + H+ [cytosol] <-> H+ [extracellular] + 2-hydroxyphenylacetate [extracellular] | several | 3.6.3.44 | SLC16A1 | 15686408
Transport by Monocarboxylate Transporter-2 into Extracellular Space | H+ [extracellular] + 2-oxobutyrate [extracellular] <-> 2-oxobutyrate [cytosol] + H+ [cytosol] | several | - | SLC16A7 | 9786900
HMR_5348 | 2-oxobutyrate [cytosol] + H+ [cytosol] -> 2-oxobutyrate [mitochondria] + H+ [mitochondria] | several | - | SLC16A6 or SLC16A7 or SLC16A3 or SLC16A1 or SLC16A5 | 12107270, 12739169, 12829793, 17245649, 18375207, 8476015, 8557697, 9786900
HMR_5349 | 2-oxobutyrate [mitochondria] + H+ [inner mitochondria] -> 2-oxobutyrate [cytosol] + H+ [mitochondria] | several | - | SLC16A6 or SLC16A7 or SLC16A3 or SLC16A1 or SLC16A5 | 17603022, 6240978, 7876265
Transport by ABCg2 into Extracellular Space | ATP [cytosol] + H2O [cytosol] + protoporphyrin [cytosol] -> ADP [cytosol] + H+ [cytosol] + Pi [cytosol] + protoporphyrin [extracellular] | several | 3.6.3.44 | ABCG2 | 20705604
Tyraminium Proton Symport, Cytosol | H+ [cytosol] + tyramine [cytosol] <-> H+ [extracellular] + tyramine [extracellular] | several | 3.6.3.44 | SLC29A4 | 16099839
Tryptaminium Transport, Cytosol | H+ [cytosol] + tryptamine [cytosol] <-> H+ [extracellular] + tryptamine [extracellular] | several | - | SLC29A4 | 16099839, 22396231
Transport by Pmat Transporter into Extracellular Space | H+ [cytosol] + N-methylsalsolinol [cytosol] <-> H+ [extracellular] + N-methylsalsolinol [extracellular] | several | 3.6.3.44 | SLC29A4 | 26376205
Transport in via Sodium Symport into Extracellular Space | Na+ [extracellular] + selenomethionine [extracellular] -> Na+ [cytosol] + selenomethionine [cytosol] | several | - | SLC38A1 or SLC38A2 or SLC22A5 or SLC6A14 | 2723818
Transport (ATP-Dependent) into Extracellular Space | 5(S)-HEPE [cytosol] + ATP [cytosol] + H2O [cytosol] -> ADP [cytosol] + H+ [cytosol] + Pi [cytosol] + 5(S)-HEPE [extracellular] | several | - | ABCC1 or ABCC4 | 18353444, 23945567
Transport (ATP-Dependent) into Extracellular Space | 5,15-DiHETE [cytosol] + ATP [cytosol] + H2O [cytosol] -> ADP [cytosol] + H+ [cytosol] + Pi [cytosol] + 5,15-DiHETE [extracellular] | several | 3.6.3.44 | ABCC1 or ABCC4 | 18353444, 23945567
Transport (ATP-Dependent) into Extracellular Space | 15-deoxy-prostaglandin J2 [cytosol] + ATP [cytosol] + H2O [cytosol] -> ADP [cytosol] + H+ [cytosol] + Pi [cytosol] + 15-deoxy-prostaglandin J2 [extracellular] | several | - | ABCC1 or ABCC4 | 12835412, 18353444
Transport (ATP-Dependent) into Extracellular Space | 11-dehydro-thromboxane B2 [cytosol] + ATP [cytosol] + H2O [cytosol] -> ADP [cytosol] + H+ [cytosol] + Pi [cytosol] + 11-dehydro-thromboxane B2 [extracellular] | several | 3.6.3.44 | ABCC1 or ABCC4 | 12835412, 18353444
Transport by Atb Binding Cassette Transporter ABCc2 into Extracellular Space | ATP [cytosol] + coproporphyrin III [cytosol] + H2O [cytosol] -> ADP [cytosol] + coproporphyrin III [extracellular] + H+ [cytosol] + Pi [cytosol] | several | - | ABCB6 | 19656454, 25573285
Transport by Ent1/Ent2 into Extracellular Space | quinonoid dihydrobiopterin [extracellular] <-> quinonoid dihydrobiopterin [cytosol] | several | - | SLC29A1 | 20956085
Export Mediated by ATP Binding Cassette (ABC) Transporters | ATP [cytosol] + H2O [cytosol] + sphingosine-1-phosphate [cytosol] -> ADP [cytosol] + H+ [cytosol] + Pi [cytosol] + sphingosine-1-phosphate [extracellular] | several | 3.6.3.44 | ABCC1 or ABCA1 | -
Uptake via Octn2 Transporter into Extracellular Space | Na+ [extracellular] + hexadecenoylcarnitine(9) [extracellular] -> hexadecenoylcarnitine(9) [cytosol] + Na+ [cytosol] | several | - | SLC1A5 or SLC22A5 | 9685390, 11306651
Transport As Vitamin D | calcitriol [extracellular] -> calcitriol [cytosol] | several | - | SCARB1 | -
HMR 2127 | calcitriol [cytosol] <-> calcitriol [mitochondria] | several | - | - | -
HMR_2141 | calcitriol + H+ + NADPH + O2 -> calcitetrol + H2O + NADP+ | mitochondria | 1.14.13.126 | CYP24A1 | -
Transport of 15(R)-HEPE, Endoplasmatic Reticulum, Active Transport | 15(R)-HEPE [endoplasmic reticulum] + ATP [endoplasmic reticulum] + H2O [endoplasmic reticulum] -> 15(R)-HEPE [cytosol] + ADP [endoplasmic reticulum] + H+ [endoplasmic reticulum] + Pi [endoplasmic reticulum] | several | - | - | 24653705, 9831619, 5555776, 23104810
Transport of 5Alpha-Androstane-3, 17-Dione, Endoplasmatic Reticulum | 5alpha-androstane-3,17-dione [endoplasmic reticulum] + ATP [cytosol] + H2O [cytosol] -> 5alpha-androstane-3,17-dione [cytosol] + ADP [cytosol] + H+ [cytosol] + Pi [cytosol] | several | - | - | 15290871
Transport of Cocaine | cocaine [extracellular] <-> cocaine [cytosol] | several | - | - | -
Transport of Cocaine, Endoplasmic Reticulum | cocaine [cytosol] <-> cocaine [endoplasmic reticulum] | several | - | - | -
Dopamine 4-O-Glucuronide Transport | ATP [cytosol] + H2O [cytosol] + Dopamine-4-O-Glucuronide [cytosol] -> ADP [cytosol] + H+ [cytosol] + Pi [cytosol] + Dopamine-4-O-Glucuronide [extracellular] | several | 3.6.3.44 | ABCC1 | -
Dopamine 3-O-Glucuronide Transport | ATP [cytosol] + H2O [cytosol] + Dopamine-3-O-Glucuronide [cytosol] -> ADP [cytosol] + H+ [cytosol] + Pi [cytosol] + Dopamine-3-O-Glucuronide [extracellular] | several | 3.6.3.44 | ABCC1 | 8640791
Transport of 5-S-Glutathionyl-L-Dopa | 5-S-glutathionyl-L-dopa [cytosol] + ATP [cytosol] + H2O [cytosol] -> ADP [cytosol] + H+ [cytosol] + Pi [cytosol] + 5-S-glutathionyl-L-dopa [extracellular] | several | 3.6.3.44 | RALBP1 or ABCC1 | 9164836
Transport of 5-S-Glutathionyl-Dopamine | 5-S-glutathionyl-dopamine [cytosol] + ATP [cytosol] + H2O [cytosol] -> ADP [cytosol] + H+ [cytosol] + Pi [cytosol] + 5-S-glutathionyl-dopamine [extracellular] | several | 3.6.3.44 | RALBP1 or ABCC1 | -
Ganglioside Ga1 (Asialo Gm1) Endocytosis | GA1 [extracellular] -> GA1 [lysosome] | several | - | - | -
Lactosylceramide Endocytosis | Galactosyl Glucosyl Ceramide [extracellular] -> Galactosyl Glucosyl Ceramide [Golgi apparatus] | several | - | - | -
Ganglioside Gd3 Endocytosis | GD3 [extracellular] -> GD3 [Golgi apparatus] | several | - | - | -
Ganglioside Gm1 Endocytosis | Ganglioside Gm1 [extracellular] -> Ganglioside Gm1 [lysosome] | several | - | - | -
Phosphatidylcholine Scramblase | PC-LD pool [cytosol] <-> PC-LD pool [nucleus] | several | - | - | -
Dihydroceramide Transport, Golgi Apparatus | dihydroceramide pool [cytosol] -> dihydroceramide pool [Golgi apparatus] | several | - | - | -
Dihydroceramide Transport, Endoplasmatic Reticulum | dihydroceramide pool [cytosol] -> dihydroceramide pool [endoplasmic reticulum] | several | - | - | -
ADP/ATP Transporter, Golgi | ADP [Golgi apparatus] + ATP [cytosol] -> ADP [cytosol] + ATP [Golgi apparatus] | several | - | - | -
Transport of Gd1B | GD1b [cytosol] <-> GD1b [lysosome] | several | - | - | -
Transport of Gd3, Lysosomal | GD3 [lysosome] -> GD3 [cytosol] | several | - | - | -
Htmi | H+ [inner mitochondria] -> H+ [mitochondria] | several | - | SLC25A14 or UCP3 or UCP2 | -
HMR_10004 | fatty acid-LD-PE pool [cytosol] -> fatty acid-LD-PE pool [extracellular] | several | - | - | -
HMR_10021 | heparan sulfate [Golgi apparatus] -> heparan sulfate [cytosol] | several | - | - | -
HMR_10023 | biomass [cytosol] -> biomass [extracellular] | several | - | - | -
HMR_4898 | O2 [cytosol] <-> O2 [mitochondria] | several | - | - | -
HMR_4874 | NH3 [cytosol] <-> NH3 [mitochondria] | several | - | - | 3888072
HMR_5116 | phenylalanine [mitochondria] + H+ [inner mitochondria] -> H+ [mitochondria] + phenylalanine [cytosol] | several | - | - | -
HMR_4922 | CO2 [cytosol] <-> CO2 [mitochondria] | several | - | - | 3888072, 911815
HMR 3106 | acetyl-CoA [cytosol] <-> acetyl-CoA [peroxisome] | several | - | - | -
HMR_3947 | H2O2 [cytosol] <-> H2O2 [peroxisome] | several | - | - | -
HMR_4900 | O2 [cytosol] <-> O2 [peroxisome] | several | - | - | -
HMR_2412 | (4Z,7Z,10Z,13Z,16Z)-docosapentaenoyl-CoA [cytosol] <-> (4Z,7Z,10Z,13Z,16Z)-docosapentaenoyl-CoA [peroxisome] | several | - | - | -
HMR_4969 | nicotinamide [cytosol] <-> nicotinamide [extracellular] | several | - | - | 17928533
HMR_6781 | 4-hydroxyphenylpyruvate [cytosol] + H+ [cytosol] <-> 4-hydroxyphenylpyruvate [mitochondria] + H+ [mitochondria] | several | - | - | -
HMR_7777 | NADP+ [peroxisome] -> NADP+ [cytosol] | several | - | - | -
HMR_7779 | NADPH [cytosol] -> NADPH [peroxisome] | several | - | - | -
HMR 1095 | H+ [cytosol] <-> H+ [nucleus] | several | - | - | -
HMR_4894 | O2 [cytosol] <-> O2 [endoplasmic reticulum] | several | - | - | -
HMR_7793 | H+ [cytosol] <-> H+ [Golgi apparatus] | several | - | - | -
HMR_0025 | activation-ppara [nucleus] -> activation-ppara [cytosol] | several | - | TRIB3 or HMGCS1 or SLC27A1 or GLIPR1 or RGL1 or TNFRSF21 or TIAM2 or NPAS2 or TXNRD1 | 12505311, 14999402, 19710929, 17604218, 16476485, 18288277, 16503871, 10529898, 11330046
HMR_0030 | activation-ppara [cytosol] -> activation-ppara [nucleus] | several | - | FAS or SREBF1 or SCD or CBX1 or CPT1A or ACADM or APOA1 or SLC27A1 or FADS2 or FADS1 or ACSL1 or CPT2 or ACOX1 or ABCA1 or PEX11A or SLC27A4 or FASN or PNPLA2 or DGAT1 or ACACA | 12505311, 14999402, 19710929, 17604218, 16476485, 18288277, 16503871, 10529898, 11330046
HMR 9581 | guanidine [cytosol] <-> guanidine [extracellular] | several | - | SLC22A1 | -
HMR 9582 | guanidine [extracellular] + H+ [extracellular] -> guanidine [cytosol] + H+ [cytosol] | several | - | SLC47A1 | -
HMR 9583 | metformin [cytosol] <-> metformin [extracellular] | several | - | SLC22A1 | -
HMR 9584 | H+ [extracellular] + metformin [extracellular] -> H+ [cytosol] + metformin [cytosol] | several | - | SLC47A1 | -
HMR_0179 | decanoic acid [extracellular] <-> decanoic acid [cytosol] | several | - | SLC27A1 or SLC27A3 or FABP5 or SLC27A4 | 12856180, 12883891, 11023036, 1554704, 18021224, 4553030, 793184, 8725559, 8781017, 12739169
ATP-Binding Cassette (ABC) Tcdb:3.A.1.211.1 | ATP [cytosol] + decanoic acid [cytosol] + H2O [cytosol] -> ADP [cytosol] + decanoic acid [extracellular] + H+ [cytosol] + Pi [cytosol] | several | 1.3.1.27 | ABCA1 | 16858612
HMR 0191 | tridecylic acid [extracellular] -> tridecylic acid [cytosol] | several | - | SLC27A1 or SLC27A3 or FABP5 or SLC27A4 | -
HMR 0194 | ATP [cytosol] + H2O [cytosol] + tridecylic acid [cytosol] -> ADP [cytosol] + Pi [cytosol] + tridecylic acid [extracellular] | several | - | ABCA1 | -
HMR_0195 | myristic acid [extracellular] -> myristic acid [cytosol] | several | - | SLC27A1 or SLC27A3 or FABP5 or SLC27A4 | 12856180, 12883891, 11023036, 1554704, 18021224, 4553030, 793184, 8725559, 8781017, 12739169
HMR_0198 | ATP [cytosol] + H2O [cytosol] + myristic acid [cytosol] -> ADP [cytosol] + myristic acid [extracellular] + Pi [cytosol] | several | - | ABCA1 | 16858612
ATP-Binding Cassette (ABC) Tcdb:3.A.1.211.1 | ATP [cytosol] + H2O [cytosol] + myristic acid [cytosol] -> ADP [cytosol] + H+ [cytosol] + myristic acid [extracellular] + Pi [cytosol] | several | 2.3.1.86 | ABCA1 | 16858612
HMR 0208 | physeteric acid [extracellular] -> physeteric acid [cytosol] | several | - | SLC27A1 or SLC27A3 or FABP5 or SLC27A4 | -
HMR 0211 | ATP [cytosol] + H2O [cytosol] + physeteric acid [cytosol] -> ADP [cytosol] + physeteric acid [extracellular] + Pi [cytosol] | several | - | ABCA1 | -
HMR_0212 | pentadecylic acid [extracellular] -> pentadecylic acid [cytosol] | several | - | SLC27A1 or SLC27A3 or FABP5 or SLC27A4 | -
HMR 0215 | ATP [cytosol] + H2O [cytosol] + pentadecylic acid [cytosol] -> ADP [cytosol] + pentadecylic acid [extracellular] + Pi [cytosol] | several | - | ABCA1 | -
HMR_0216 | palmitate [extracellular] -> palmitate [cytosol] | several | - | SLC27A1 or SLC27A3 or FABP5 or SLC27A4 | 12883891, 12856180, 11023036, 1554704, 18021224, 4553030, 793184, 8725559, 8781017, 12739169
HMR_0224 | ATP [cytosol] + H2O [cytosol] + palmitate [cytosol] -> ADP [cytosol] + palmitate [extracellular] + Pi [cytosol] | several | - | ABCA1 | 16858612
HMR_8939 | Na+ [extracellular] + palmitate [extracellular] -> Na+ [cytosol] + palmitate [cytosol] | several | 6.2.1.- | SLC27A1 or SLC27A3 or SLC27A4 | -
ATP-Binding Cassette (ABC) Tcdb:3.A.1.211.1 | ATP [cytosol] + H2O [cytosol] + palmitate [cytosol] -> ADP [cytosol] + H+ [cytosol] + palmitate [extracellular] + Pi [cytosol] | several | 1.3.3.6 | ABCA1 | 16858612
Transport of Hexadecanoate | ATP [cytosol] + CoA [cytosol] + palmitate [extracellular] -> AMP [cytosol] + palmitoyl-CoA [cytosol] + PPi [cytosol] | several | 6.2.1.3 | SLC27A4 | 10518211, 20086080, 12856180
HMR_3011 | ATP [cytosol] + H2O [cytosol] + palmitoyl-CoA [cytosol] -> ADP [cytosol] + palmitoyl-CoA [peroxisome] + Pi [cytosol] | several | - | IDH3G or PDZD4 or ABCD1 or SLC6A8 or SSR4 or BCAP31 or PLXNB3 or L1CAM | 18619829
Transport of Palmitoylcoa into Peroxisomes | ATP [cytosol] + H2O [cytosol] + palmitoyl-CoA [cytosol] -> ADP [cytosol] + H+ [cytosol] + palmitoyl-CoA [peroxisome] + Pi [cytosol] | several | - | ABCD1 | 18854420, 17039367
ATP-Binding Cassette (ABC) Tcdb:3.A.1.203.3 | ATP [cytosol] + H2O [cytosol] + palmitate [cytosol] -> ADP [cytosol] + H+ [cytosol] + palmitate [peroxisome] + Pi [cytosol] | several | - | ABCD1 | 18619829
HMR_9678 | palmitate [peroxisome] -> palmitate [cytosol] | several | - | - | -
HMR_0225 | palmitolate [extracellular] -> palmitolate [cytosol] | several | - | SLC27A1 or SLC27A3 or FABP5 or SLC27A4 | 12856180, 12883891, 11023036, 1554704, 18021224, 4553030, 793184, 8725559, 8781017, 12739169
HMR_0231 | ATP [cytosol] + H2O [cytosol] + palmitolate [cytosol] -> ADP [cytosol] + palmitolate [extracellular] + Pi [cytosol] | several | - | ABCA1 | 16858612
ATP-Binding Cassette (ABC) Tcdb:3.A.1.211.1 | ATP [cytosol] + H2O [cytosol] + palmitolate [cytosol] -> ADP [cytosol] + H+ [cytosol] + palmitolate [extracellular] + Pi [cytosol] | several | - | ABCA1 | 16858612
Transport of Hexadecenoate (N-C16:1) via Carnitine Antiport, Mitochondrial | L-carnitine [mitochondria] + palmitolate [cytosol] <-> L-carnitine [cytosol] + palmitolate [mitochondria] | several | 2.7.1.91 | - | 22041191
HMR_8676 | L-carnitine [cytosol] <-> L-carnitine [extracellular] | several | - | SLC22A4 or SLC22A5 | -
HMR_8677 | L-carnitine [extracellular] + Na+ [extracellular] -> L-carnitine [cytosol] + Na+ [cytosol] | several | - | SLC22A5 | -
HMR_0158 | butyryl-CoA [mitochondria] + L-carnitine [cytosol] <-> butyryl-CoA [cytosol] + L-carnitine [mitochondria] | several | - | ELOVL5 or AGPAT4 or TAFAZZIN or LPCAT3 or LPGAT1 or MBOAT7 or ESCO1 or MBOAT2 or EGFR or OXSM or AGPAT3 or SLC33A1 or ELOVL6 or ESCO2 or LPCAT4 or HYAL3 or ELOVL2 | 14598172, 6361812, 8132483
HMR_2590 | L-carnitine [cytosol] -> L-carnitine [mitochondria] | several | - | SLC25A20 or SLC22A5 | 10460205, 1296165, 16288981, 17466261, 2199597, 6219439, 6361812, 8353366
HMR_3026 | L-carnitine [cytosol] <-> L-carnitine [peroxisome] | several | - | SLC22A5 | 10460205, 1296165, 16288981, 17466261, 2199597, 6219439, 6361812, 8353366
Esterification of Butyrylcoa to Butyrylcarnitine for Transport | butyryl-CoA + L-carnitine <-> CoA + O-butanoylcarnitine | peroxisome | - | CROT | 11356164
Transport of Bytyrylcarnitine from Peroxisomes | O-butanoylcarnitine [peroxisome] <-> O-butanoylcarnitine [cytosol] | several | - | SLC25A20 | -
Transport of Bytyrylcarnitine into Mitochondrial Matrix | O-butanoylcarnitine [cytosol] <-> O-butanoylcarnitine [mitochondria] | several | - | SLC25A20 | -
Esterification of Of Hexanoylcoa for Transport into Cytosol | hexanoyl-CoA + L-carnitine <-> CoA + Hexanoyl Carnitine | peroxisome | - | CROT | -
Transport of Hexanoylcarnitine into Cytosol | Hexanoyl Carnitine [peroxisome] <-> Hexanoyl Carnitine [cytosol] | several | - | SLC25A20 | -
HMR_2777 | L-carnitine [cytosol] <-> L-carnitine [endoplasmic reticulum] | several | - | SLC22A5 | 10460205, 1296165, 16288981, 17466261, 2199597, 6219439, 6361812, 8353366
L-Carnitine Outward Transport (H+ Antiport) | H+ [extracellular] + L-carnitine [cytosol] -> H+ [cytosol] + L-carnitine [extracellular] | several | - | SLC22A4 | 12883891
HMR_0236 | margaric acid [extracellular] -> margaric acid [cytosol] | several | - | SLC27A1 or SLC27A3 or FABP5 or SLC27A4 | -
HMR 0239 | ATP [cytosol] + H2O [cytosol] + margaric acid [cytosol] -> ADP [cytosol] + margaric acid [extracellular] + Pi [cytosol] | several | - | ABCA1 | -
HMR_0248 | stearate [extracellular] -> stearate [cytosol] | several | - | SLC27A1 or SLC27A3 or FABP5 or SLC27A4 | 12883891, 12856180, 11023036, 1554704, 18021224, 4553030, 793184, 8725559, 8781017, 12739169
HMR 0253 | ATP [cytosol] + H2O [cytosol] + stearate [cytosol] -> ADP [cytosol] + Pi [cytosol] + stearate [extracellular] | several | - | ABCA1 | 16858612
HMR_8941 | Na+ [extracellular] + stearate [extracellular] -> Na+ [cytosol] + stearate [cytosol] | several | 6.2.1.- | SLC27A1 or SLC27A3 or SLC27A4 | -
HMR_0262 | oleate [extracellular] -> oleate [cytosol] | several | - | SLC27A1 or SLC27A3 or FABP5 or SLC27A4 | 12883891, 12856180, 11023036, 1554704, 18021224, 4553030, 793184, 8725559, 8781017, 12739169
HMR_0265 | ATP [cytosol] + H2O [cytosol] + oleate [cytosol] -> ADP [cytosol] + oleate [extracellular] + Pi [cytosol] | several | - | ABCA1 | 16858612
HMR_8940 | Na+ [extracellular] + oleate [extracellular] -> Na+ [cytosol] + oleate [cytosol] | several | 6.2.1.- | SLC27A1 or SLC27A3 or SLC27A4 | -
ATP-Binding Cassette (ABC) Tcdb:3.A.1.211.1 | ATP [cytosol] + H2O [cytosol] + oleate [cytosol] -> ADP [cytosol] + H+ [cytosol] + oleate [extracellular] + Pi [cytosol] | several | 1.3.3.6 | ABCA1 | 16858612
Uptake of Octadecenoate | ATP [cytosol] + CoA [cytosol] + oleate [extracellular] -> AMP [cytosol] + oleoyl-CoA [cytosol] + PPi [cytosol] | several | - | SLC27A4 | 10518211, 20086080, 12856180
Fatty Acid Intracellular Transport | oleoyl-CoA [cytosol] <-> oleoyl-CoA [peroxisome] | several | - | - | -
HMR 0278 | nonadecylic acid [extracellular] -> nonadecylic acid [cytosol] | several | - | SLC27A1 or SLC27A3 or FABP5 or SLC27A4 | -
HMR 0281 | ATP [cytosol] + H2O [cytosol] + nonadecylic acid [cytosol] -> ADP [cytosol] + nonadecylic acid [extracellular] + Pi [cytosol] | several | - | ABCA1 | -
HMR 0304 | mead acid [extracellular] -> mead acid [cytosol] | several | - | SLC27A1 or SLC27A3 or FABP5 or SLC27A4 | -
HMR 0307 | ATP [cytosol] + H2O [cytosol] + mead acid [cytosol] -> ADP [cytosol] + mead acid [extracellular] + Pi [cytosol] | several | - | ABCA1 | -
HMR 0326 | tricosanoic acid [extracellular] -> tricosanoic acid [cytosol] | several | - | SLC27A1 or SLC27A3 or FABP5 or SLC27A4 | -
HMR 0329 | ATP [cytosol] + H2O [cytosol] + tricosanoic acid [cytosol] -> ADP [cytosol] + Pi [cytosol] + tricosanoic acid [extracellular] | several | - | ABCA1 | -
HMR_0336 | nervonic acid [extracellular] -> nervonic acid [cytosol] | several | - | SLC27A1 or SLC27A3 or FABP5 or SLC27A4 | -
HMR_0339 | ATP [cytosol] + H2O [cytosol] + nervonic acid [cytosol] -> ADP [cytosol] + nervonic acid [extracellular] + Pi [cytosol] | several | - | ABCA1 | -
HMR_8947 | Na+ [extracellular] + nervonic acid [extracellular] -> Na+ [cytosol] + nervonic acid [cytosol] | several | 6.2.1.- | SLC27A1 or SLC27A3 or SLC27A4 | -
Transport of 15-Tetracosenoate, Diffusion | ATP [cytosol] + H2O [cytosol] + nervonic acid [extracellular] -> ADP [cytosol] + H+ [cytosol] + nervonic acid [cytosol] + Pi [cytosol] | several | - | SLC27A5 or SLC27A1 or SLC27A3 or SLC27A4 | 16868315, 17901542, 17495600
HMR 0344 | ximenic acid [extracellular] -> ximenic acid [cytosol] | several | - | SLC27A1 or SLC27A3 or FABP5 or SLC27A4 | -
HMR 0347 | ATP [cytosol] + H2O [cytosol] + ximenic acid [cytosol] -> ADP [cytosol] + Pi [cytosol] + ximenic acid [extracellular] | several | - | ABCA1 | -
HMR_0348 | linolenate [extracellular] -> linolenate [cytosol] | several | - | SLC27A1 or SLC27A3 or FABP5 or SLC27A4 | 12883891, 12856180, 11023036, 1554704, 18021224, 4553030, 793184, 8725559, 8781017, 12739169
HMR_0351 | ATP [cytosol] + H2O [cytosol] + linolenate [cytosol] -> ADP [cytosol] + linolenate [extracellular] + Pi [cytosol] | several | - | ABCA1 | 16858612
ATP-Binding Cassette (ABC) Tcdb:3.A.1.211.1 | ATP [cytosol] + H2O [cytosol] + linolenate [cytosol] -> ADP [cytosol] + H+ [cytosol] + linolenate [extracellular] + Pi [cytosol] | several | - | ABCA1 | 16858612
HMR_0352 | stearidonic acid [extracellular] -> stearidonic acid [cytosol] | several | - | SLC27A1 or SLC27A3 or FABP5 or SLC27A4 | -
HMR_0355 | ATP [cytosol] + H2O [cytosol] + stearidonic acid [cytosol] -> ADP [cytosol] + Pi [cytosol] + stearidonic acid [extracellular] | several | - | ABCA1 | -
ATP-Binding Cassette (ABC) Tcdb:3.A.1.211.1 | ATP [cytosol] + H2O [cytosol] + stearidonic acid [cytosol] -> ADP [cytosol] + H+ [cytosol] + Pi [cytosol] + stearidonic acid [extracellular] | several | 1.3.3.6 | ABCA1 | 16858612
HMR_0356 | omega-3-arachidonic acid [extracellular] -> omega-3-arachidonic acid [cytosol] | several | - | SLC27A1 or SLC27A3 or FABP5 or SLC27A4 | -
HMR 0359 | ATP [cytosol] + H2O [cytosol] + omega-3-arachidonic acid [cytosol] -> ADP [cytosol] + omega-3-arachidonic acid [extracellular] + Pi [cytosol] | several | - | ABCA1 | -
HMR_0396 | linoleate [extracellular] -> linoleate [cytosol] | several | - | SLC27A1 or SLC27A3 or FABP5 or SLC27A4 | 12883891, 12856180, 11023036, 1554704, 18021224, 4553030, 793184, 8725559, 8781017, 12739169
HMR_0399 | ATP [cytosol] + H2O [cytosol] + linoleate [cytosol] -> ADP [cytosol] + linoleate [extracellular] + Pi [cytosol] | several | - | ABCA1 | 16858612
Uptake of Linoleic Acid | ATP [cytosol] + CoA [cytosol] + linoleate [extracellular] -> AMP [cytosol] + linoleoyl-CoA [cytosol] + PPi [cytosol] | several | - | SLC27A4 | 10518211, 20086080, 12856180
HMR_3013 | ATP [cytosol] + H2O [cytosol] + linoleoyl-CoA [cytosol] -> ADP [cytosol] + linoleoyl-CoA [peroxisome] + Pi [cytosol] | several | - | IDH3G or PDZD4 or ABCD1 or SLC6A8 or SSR4 or BCAP31 or PLXNB3 or L1CAM | 18619829
ATP-Binding Cassette (ABC) Tcdb:3.A.1.203.3 | ATP [cytosol] + H2O [cytosol] + linoleoyl-CoA [cytosol] -> ADP [cytosol] + H+ [cytosol] + linoleoyl-CoA [peroxisome] + Pi [cytosol] | several | - | ABCD1 | 18619829
ATP-Binding Cassette (ABC) Tcdb:3.A.1.211.1 | ATP [cytosol] + H2O [cytosol] + linoleate [cytosol] -> ADP [cytosol] + H+ [cytosol] + linoleate [extracellular] + Pi [cytosol] | several | 1.3.3.6 | ABCA1 | 16858612
HMR_1911 | ATP [cytosol] + cholesterol [cytosol] + H2O [cytosol] -> ADP [cytosol] + cholesterol [extracellular] + Pi [cytosol] | several | - | ABCA1 | 12663868, 16622704, 17404808
HMR_4844 | adenosine [cytosol] + inosine [extracellular] <-> adenosine [extracellular] + inosine [cytosol] | several | 2.3.1.85 | FASN | 1550832, 8438778
HMR_5032 | adenosine [cytosol] <-> adenosine [extracellular] | several | - | SLC29A1 or SLC29A4 | 12838422, 12006583, 14747464, 16595656, 17187757, 17279066, 7479738
Adenosine Transport Cnt3 | adenosine [extracellular] + H+ [extracellular] <-> adenosine [cytosol] + H+ [cytosol] | several | - | SLC29A4 | -
HMR_5031 | adenosine [cytosol] <-> adenosine [mitochondria] | several | - | SLC29A1 | 12838422, 12006583, 14747464, 16595656, 17187757, 17279066, 7479738
HMR_7714 | adenosine [cytosol] <-> adenosine [lysosome] | several | - | SLC29A3 | -
HMR_5042 | inosine [cytosol] <-> inosine [extracellular] | several | - | SLC29A1 | 12838422, 12006583, 14747464, 16595656, 17187757, 17279066, 7479738
HMR_4861 | inositol [cytosol] <-> inositol [extracellular] | several | - | SLC2A13 | 10785372, 1313850, 1992775, 3085711, 7822436, 8240303
HMR_9611 | H+ [extracellular] + inositol [extracellular] -> H+ [cytosol] + inositol [cytosol] | several | - | SLC2A13 | -
HMR_4860 | inositol [cytosol] -> inositol [endoplasmic reticulum] | several | - | - | 10785372, 1313850, 1992775, 3085711, 7822436, 8240303
HMR_4992 | creatine [cytosol] <-> creatine [extracellular] | several | - | SLC6A8 | 11165387, 12110547, 12145274, 15918910, 3896131, 9386672
HMR_8429 | creatine [extracellular] + 2 Na+ [extracellular] -> creatine [cytosol] + 2 Na+ [cytosol] | several | - | SLC6A8 | -
HMR_5989 | H+ [extracellular] + zinc [extracellular] -> H+ [cytosol] + zinc [cytosol] | several | - | SLC7A6 or SLC39A14 or SLC11A2 or SLC39A8 or SLC39A6 or SLC39A3 or SLC39A1 or SLC39A4 or SLC39A10 | 14530970
HMR_6370 | zinc [cytosol] -> zinc [extracellular] | several | - | SLC30A1 | 12748859
HMR_6243 | serotonin [cytosol] <-> serotonin [extracellular] | several | - | SLC29A4 | 12883891
Serotonin Transport by Ent4 | H+ [extracellular] + serotonin [extracellular] <-> H+ [cytosol] + serotonin [cytosol] | several | - | SLC29A4 | -
HMR_6732 | dopamine [cytosol] <-> dopamine [extracellular] | several | - | SLC29A4 | 12883891
Dopa Transport by Ent4 | dopamine [extracellular] + H+ [extracellular] <-> dopamine [cytosol] + H+ [cytosol] | several | - | SLC29A4 | -
HMR_7636 | 2 ATP [cytosol] + 3 dopamine [cytosol] + 2 H2O [cytosol] -> 2 ADP [cytosol] + 3 dopamine [extracellular] + 2 Pi [cytosol] | several | - | SLC18A2 | -
Secretion of Dopamine via Secretory Vesicle (ATP Driven) | ATP [cytosol] + dopamine [cytosol] + H2O [cytosol] -> ADP [cytosol] + dopamine [extracellular] + H+ [cytosol] + Pi [cytosol] | several | 2.1.1.6 | SLC18A2 | 12827358, 15383652
HMR_7629 | ATP [cytosol] + 2 Ca2+ [cytosol] + H2O [cytosol] -> ADP [cytosol] + 2 Ca2+ [extracellular] + Pi [cytosol] | several | 3.6.3.8 | ATP2C1 or ATP2B4 or ATP2C2 or ATP2B1 or ATP2A2 or ATP2A1 | -
Na+/Ca2+-NH4+ Antiport | Ca2+ [extracellular] + 4 Na+ [cytosol] + NH4+ [extracellular] <-> Ca2+ [cytosol] + 4 Na+ [extracellular] + NH4+ [cytosol] | several | - | SLC24A1 | 10484410, 10662833, 11294880, 12379639, 14770312, 9478004
HMR_7630 | Ca2+ [cytosol] + 3 Na+ [extracellular] -> Ca2+ [extracellular] + 3 Na+ [cytosol] | several | - | SLC8A1 | -
HMR_7631 | Ca2+ [cytosol] + K+ [cytosol] + 4 Na+ [extracellular] -> Ca2+ [extracellular] + K+ [extracellular] + 4 Na+ [cytosol] | several | - | SLC24A1 | -
HMR_7632 | Ca2+ [cytosol] + 4 Na+ [extracellular] + NH3 [cytosol] -> Ca2+ [extracellular] + 4 Na+ [cytosol] + NH3 [extracellular] | several | - | SLC24A1 | -
Ca ATPase | ATP [cytosol] + Ca2+ [cytosol] + H2O [cytosol] -> ADP [cytosol] + Ca2+ [extracellular] + H+ [extracellular] + Pi [cytosol] | several | 3.6.3.6 | ATP2B4 or ATP2B1 | 7876199, 8396145
HMR_7639 | D-aspartate [extracellular] + H+ [extracellular] + K+ [cytosol] + 3 Na+ [extracellular] -> D-aspartate [cytosol] + H+ [cytosol] + K+ [extracellular] + 3 Na+ [cytosol] | several | - | SLC1A3 | -
D-Aspartate Transport, Extracellular | D-aspartate [cytosol] <-> D-aspartate [extracellular] | several | - | - | -
HMR_7650 | ATP [cytosol] + estradiol-17beta 3-glucuronide [cytosol] + H2O [cytosol] -> ADP [cytosol] + estradiol-17beta 3-glucuronide [extracellular] + Pi [cytosol] | several | - | ABCC4 | -
HMR_7651 | estradiol-17beta 3-glucuronide [extracellular] + HCO3- [cytosol] -> estradiol-17beta 3-glucuronide [cytosol] + HCO3- [extracellular] | several | - | SLCO4A1 | -
HMR_7649 | estradiol-17beta 3-glucuronide [cytosol] <-> estradiol-17beta 3-glucuronide [endoplasmic reticulum] | several | - | SLCO4A1 | -
17-Beta-D-Glucuronide Transport (ATP-Dependent) | ATP [cytosol] + estradiol-17beta 3-glucuronide [cytosol] + H2O [cytosol] -> ADP [cytosol] + estradiol-17beta 3-glucuronide [extracellular] + H+ [cytosol] + Pi [cytosol] | several | - | ABCC4 | 11447229, 12637526, 12835412
HMR_8076 | 2 HCO3- [cytosol] + Na+ [cytosol] -> 2 HCO3- [extracellular] + Na+ [extracellular] | several | - | SLC4A7 | -
HMR_8077 | 3 HCO3- [cytosol] + Na+ [cytosol] -> 3 HCO3- [extracellular] + Na+ [extracellular] | several | - | SLC4A7 | -
HMR_8364 | acetone [extracellular] + H+ [extracellular] -> acetone [cytosol] + H+ [cytosol] | several | - | SLC16A7 or SLC16A3 or SLC16A1 | -
HMR_8365 | acetone [cytosol] + H+ [inner mitochondria] -> acetone [mitochondria] + H+ [mitochondria] | several | - | SLC16A1 | -
Free Diffusion | acetone [mitochondria] -> acetone [extracellular] | several | - | - | 4358819
HMR_8932 | HCO3- [cytosol] + prostaglandin D2 [extracellular] -> HCO3- [extracellular] + prostaglandin D2 [cytosol] | several | - | SLCO2A1 | -
HMR_8936 | HCO3- [cytosol] + prostaglandin H2 [extracellular] -> HCO3- [extracellular] + prostaglandin H2 [cytosol] | several | - | SLCO2A1 | -
HMR_5046 | cholesterol [lysosome] <-> cholesterol [mitochondria] | several | - | STARD3 | -
HMR_6332 | ATP [mitochondria] + dADP [cytosol] -> ATP [cytosol] + dADP [mitochondria] | several | - | SLC25A19 | 14598172
HMR_7804 | dADP [mitochondria] + dCDP [cytosol] <-> dADP [cytosol] + dCDP [mitochondria] | several | - | SLC25A19 | -
HMR_6335 | ADP [mitochondria] + dADP [cytosol] -> ADP [cytosol] + dADP [mitochondria] | several | - | SLC25A19 | 14598172
HMR_7806 | dADP [mitochondria] + dGDP [cytosol] <-> dADP [cytosol] + dGDP [mitochondria] | several | - | SLC25A19 | -
HMR_7812 | dADP [cytosol] + dUDP [mitochondria] <-> dADP [mitochondria] + dUDP [cytosol] | several | - | SLC25A19 | -
HMR_7820 | dADP [cytosol] + dTDP [mitochondria] <-> dADP [mitochondria] + dTDP [cytosol] | several | - | SLC25A19 | -
HMR_7831 | dADP [mitochondria] + dUTP [cytosol] -> dADP [cytosol] + dUTP [mitochondria] | several | - | SLC25A19 | -
HMR_7838 | dADP [mitochondria] + dTTP [cytosol] -> dADP [cytosol] + dTTP [mitochondria] | several | - | SLC25A19 | -
HMR_7844 | dADP [mitochondria] + dCTP [cytosol] -> dADP [cytosol] + dCTP [mitochondria] | several | - | SLC25A19 | -
HMR_7847 | dADP [mitochondria] + dGTP [cytosol] -> dADP [cytosol] + dGTP [mitochondria] | several | - | SLC25A19 | -
HMR_7854 | dADP [mitochondria] + dATP [cytosol] -> dADP [cytosol] + dATP [mitochondria] | several | - | SLC25A19 | -
HMR_7808 | dTDP [cytosol] + dUDP [mitochondria] <-> dTDP [mitochondria] + dUDP [cytosol] | several | - | SLC25A19 | -
HMR_7818 | dGDP [cytosol] + dTDP [mitochondria] <-> dGDP [mitochondria] + dTDP [cytosol] | several | - | SLC25A19 | -
HMR_7810 | dGDP [cytosol] + dUDP [mitochondria] <-> dGDP [mitochondria] + dUDP [cytosol] | several | - | SLC25A19 | -
HMR_7824 | dCDP [mitochondria] + dGDP [cytosol] <-> dCDP [cytosol] + dGDP [mitochondria] | several | - | SLC25A19 | -
HMR_7814 | dCDP [cytosol] + dUDP [mitochondria] <-> dCDP [mitochondria] + dUDP [cytosol] | several | - | SLC25A19 | -
HMR_7822 | dCDP [cytosol] + dTDP [mitochondria] <-> dCDP [mitochondria] + dTDP [cytosol] | several | - | SLC25A19 | -
HMR_7830 | dATP [cytosol] + dCDP [mitochondria] -> dATP [mitochondria] + dCDP [cytosol] | several | - | SLC25A19 | -
HMR_7825 | ADP [mitochondria] + dCDP [cytosol] -> ADP [cytosol] + dCDP [mitochondria] | several | - | SLC25A19 | -
HMR_7832 | dCDP [mitochondria] + dUTP [cytosol] -> dCDP [cytosol] + dUTP [mitochondria] | several | - | SLC25A19 | -
HMR_7826 | ATP [mitochondria] + dCDP [cytosol] -> ATP [cytosol] + dCDP [mitochondria] | several | - | SLC25A19 | -
HMR_7840 | dCDP [mitochondria] + dTTP [cytosol] -> dCDP [cytosol] + dTTP [mitochondria] | several | - | SLC25A19 | -
HMR_7841 | dCDP [mitochondria] + dCTP [cytosol] -> dCDP [cytosol] + dCTP [mitochondria] | several | - | SLC25A19 | -
HMR_7852 | dCDP [mitochondria] + dGTP [cytosol] -> dCDP [cytosol] + dGTP [mitochondria] | several | - | SLC25A19 | -
HMR_7815 | ATP [mitochondria] + dTDP [cytosol] -> ATP [cytosol] + dTDP [mitochondria] | several | - | SLC25A19 | -
HMR_7827 | dTDP [mitochondria] + dUTP [cytosol] -> dTDP [cytosol] + dUTP [mitochondria] | several | - | SLC25A19 | -
HMR_7816 | ADP [mitochondria] + dTDP [cytosol] -> ADP [cytosol] + dTDP [mitochondria] | several | - | SLC25A19 | -
HMR_7836 | dTDP [mitochondria] + dTTP [cytosol] -> dTDP [cytosol] + dTTP [mitochondria] | several | - | SLC25A19 | -
HMR_7848 | dATP [cytosol] + dTDP [mitochondria] -> dATP [mitochondria] + dTDP [cytosol] | several | - | SLC25A19 | -
HMR_7850 | dGTP [cytosol] + dTDP [mitochondria] -> dGTP [mitochondria] + dTDP [cytosol] | several | - | SLC25A19 | -
HMR_6334 | ATP [mitochondria] + dUDP [cytosol] -> ATP [cytosol] + dUDP [mitochondria] | several | - | SLC25A19 | 14598172
HMR_7828 | dUDP [mitochondria] + dUTP [cytosol] -> dUDP [cytosol] + dUTP [mitochondria] | several | - | SLC25A19 | -
HMR_6337 | ADP [mitochondria] + dUDP [cytosol] -> ADP [cytosol] + dUDP [mitochondria] | several | - | SLC25A19 | 14598172
HMR_7835 | dTTP [cytosol] + dUDP [mitochondria] -> dTTP [mitochondria] + dUDP [cytosol] | several | - | SLC25A19 | -
HMR_7839 | dATP [cytosol] + dUDP [mitochondria] -> dATP [mitochondria] + dUDP [cytosol] | several | - | SLC25A19 | -
HMR_7842 | dCTP [cytosol] + dUDP [mitochondria] -> dCTP [mitochondria] + dUDP [cytosol] | several | - | SLC25A19 | -
HMR_7849 | dGTP [cytosol] + dUDP [mitochondria] -> dGTP [mitochondria] + dUDP [cytosol] | several | - | SLC25A19 | -
HMR_7829 | dGDP [mitochondria] + dUTP [cytosol] -> dGDP [cytosol] + dUTP [mitochondria] | several | - | SLC25A19 | -
HMR_6333 | ATP [mitochondria] + dGDP [cytosol] -> ATP [cytosol] + dGDP [mitochondria] | several | - | SLC25A19 | 14598172
HMR_7837 | dGDP [mitochondria] + dTTP [cytosol] -> dGDP [cytosol] + dTTP [mitochondria] | several | - | SLC25A19 | -
HMR_6336 | ADP [mitochondria] + dGDP [cytosol] -> ADP [cytosol] + dGDP [mitochondria] | several | - | SLC25A19 | 14598172

Subsystem: Transport reactions